Glycine, serine and threonine metabolism in Legionella pneumophila (strain Paris)
Subsystem of Path2Models BMID000000140605, a genome-scale metabolic model of Legionella pneumophila (strain Paris). It holds 20 reactions and 20 genes.
The model assigns no subsystems; reactions are grouped by the KEGG pathway of their KEGG reaction, so a group may be only a fragment of its pathway. Arrows are two-way because the pipeline did not curate directions.

- ATP + L-aspartate(1-) <-> 4-phosphonato-L-aspartic acid(2-) + ADP in the intracellular. ATP:L-aspartate 4-phosphotransferase (EC 2.7.2.4), encoded by lpp1774. KEGG R00480.
- H(+) + 4-phosphonato-L-aspartic acid(2-) + NADPH <-> L-aspartate 4-semialdehyde + NADP(+) + phosphate in the intracellular. L-Aspartate-4-semialdehyde:NADP+ oxidoreductase (phosphorylating) (EC 1.2.1.11), encoded by lpp2250. KEGG R02291.
- H2O + betaine aldehyde + NADP(+) <-> 2 H(+) + betaine + NADPH in the intracellular. p-Cumic alcohol:NADP+ oxidoreductase (EC 1.2.1.8), encoded by lpp0308. KEGG R02566.
- H2O + betaine aldehyde + NAD(+) <-> 2 H(+) + NADH(2-) + betaine in the intracellular. p-cumic alcohol:NAD+ oxidoreductase (EC 1.2.1.3, 1.2.1.8), encoded by lpp0308. KEGG R02565.
- H(+) + NADH(2-) + 3-phospho-hydroxypyruvate <-> 3-phospho-D-glycerate + NAD(+) in the intracellular. 3-Phospho-D-glycerate:NAD+ 2-oxidoreductase (EC 1.1.1.95), encoded by lpp0312. KEGG R01513.
- 3-phospho-D-glycerate <-> 2-phospho-D-glycerate in the intracellular. 2-Phospho-D-glycerate 2,3-phosphomutase (EC 5.4.2.1, 5.4.2.4), encoded by lpp0563. KEGG R01518.
- 2 H(+) + NADH(2-) + L-2-amino-3-oxobutanoate <-> L-threonine zwitterion + NAD(+) in the intracellular. L-threonine:NAD+ oxidoreductase (EC 1.1.1.103), encoded by lpp0757. KEGG R01465.
- H(+) + NADH(2-) + lipoylprotein <-> dihydrolipoylprotein + NAD(+) in the intracellular. dihydrolipoylprotein:NAD+ oxidoreductase (EC 1.8.1.4), encoded by lpp1459. KEGG R03815.
- NH4(+) + dihydrolipoylprotein + (6R)-5,10-methylenetetrahydrofolate <-> (6S)-5,6,7,8-tetrahydrofolate + S(8)-aminomethyldihydrolipoylprotein in the intracellular. S-aminomethyldihydrolipoylprotein:(6S)-tetrahydrofolate aminomethyltransferase (ammonia-forming) (EC 2.1.2.10), encoded by lpp0132 or lpp0791. KEGG R04125.
- CO(2) + S(8)-aminomethyldihydrolipoylprotein <-> glycine + lipoylprotein in the intracellular. glycine:lipoylprotein oxidoreductase (decarboxylating and acceptor-aminomethylating) (EC 1.4.4.2), encoded by lpp0128 or lpp0130. KEGG R03425.
- (6R)-5,10-methylenetetrahydrofolate + H2O + glycine <-> L-serine + (6S)-5,6,7,8-tetrahydrofolate in the intracellular. 5,10-Methylenetetrahydrofolate:glycine hydroxymethyltransferase (EC 2.1.2.1), encoded by lpp0791 or lpp0132. KEGG R00945.
- NH4(+) + pyruvate <-> L-serine in the intracellular. L-serine ammonia-lyase (EC 4.2.1.13, 4.3.1.15, 4.3.1.17, 4.3.1.19), encoded by lpp0854. KEGG R00220.
- H(+) + CMP + 3-sn-phosphatidyl-L-serine <-> a CDP-diacylglycerol + L-serine in the intracellular. CDP-diacylglycerol:L-serine 3-phosphatidyltransferase (EC 2.7.8.8), encoded by lpp0539. KEGG R01800.
- H2O + D-glyceraldehyde 3-phosphate + L-tryptophan zwitterion <-> L-serine + (1S,2R)-1-C-(indol-3-yl)glycerol 3-phosphate(2-) in the intracellular. L-serine hydro-lyase [adding 1-C-(indol-3-yl)glycerol 3-phosphate; L-tryptophan and glyceraldehyde-3-phosphate-forming] (EC 4.2.1.20), encoded by lpp1268 or lpp1269. KEGG R02722.
- L-serine + glyoxylate <-> glycine + 3-hydroxypyruvate in the intracellular. L-Serine:glyoxylate aminotransferase (EC 2.6.1.45), encoded by lpp0791. KEGG R00588.
- H(+) + CoA + L-2-amino-3-oxobutanoate <-> acetyl-CoA(4-) + glycine in the intracellular. Acetyl-CoA:glycine C-acetyltransferase (EC 2.3.1.29, 2.3.1.37), encoded by lpp0756. KEGG R00371.
- O-phosphonato-L-homoserine(2-) + H2O <-> L-threonine zwitterion + phosphate in the intracellular. O-phospho-L-homoserine phosphate-lyase (adding water;L-threonine-forming) (EC 4.2.3.1, 4.2.99.2), encoded by lpp1613. KEGG R01466.
- 2-oxoglutarate + O-phospho-L-serine <-> 3-phospho-hydroxypyruvate + L-glutamate in the intracellular. 3-Phosphoserine:2-oxoglutarate aminotransferase (EC 2.6.1.52), encoded by lpp1373. KEGG R04173.
- NH4(+) + hydrogen peroxide + methylglyoxal <-> ammonioacetone + H2O + dioxygen in the intracellular. aminoacetone:oxygen oxidoreductase(deaminating) (EC 1.4.3.21, 1.4.3.4), encoded by lpp2979. KEGG R02529.
- 2 H(+) + 2 reduced ferredoxin + dioxygen + choline <-> 2 oxidized ferredoxin + 2 H2O + betaine aldehyde in the intracellular. choline,reduced-ferredoxin:oxygen oxidoreductase (EC 1.14.15.7), encoded by lpp2170. KEGG R07409.

Genes: lpp0563, lpp2170, lpp0308, lpp0312, lpp1774, lpp1373, lpp0791, lpp0132, lpp1613, lpp0757, lpp0756, lpp2250, lpp0854, lpp0128, lpp0130, lpp2979, lpp1459, lpp0539, lpp1268, lpp1269